# Cardiolipin Biosynthesis CL(18:2(9Z,12Z)/18:2(9Z,11Z)/18:1(9Z)/18:2(9Z,12Z)) (SMP0217583)

Organism: Homo sapiens
Category: Metabolite Pathway / Metabolic

## Description
Cardiolipin (CL) is an important component of the inner mitochondrial membrane where it constitutes about 20% of the total lipid composition. It is essential for the optimal function of numerous enzymes that are involved in mitochondrial energy metabolism (Wikipedia). Cardiolipin biosynthesis occurs mainly in the mitochondria, but there also exists an alternative synthesis route for CDP-diacylglycerol that takes place in the endoplasmic reticulum. This second route may supplement this pathway. All membrane-localized enzymes are coloured dark green in the image. First, dihydroxyacetone phosphate (or glycerone phosphate) from glycolysis is used by the cytosolic enzyme glycerol-3-phosphate dehydrogenase [NAD(+)] to synthesize sn-glycerol 3-phosphate. Second, the mitochondrial outer membrane enzyme glycerol-3-phosphate acyltransferase esterifies an acyl-group to the sn-1 position of sn-glycerol 3-phosphate to form 1-acyl-sn-glycerol 3-phosphate (lysophosphatidic acid or LPA). Third, the enzyme 1-acyl-sn-glycerol-3-phosphate acyltransferase converts LPA into phosphatidic acid (PA or 1,2-diacyl-sn-glycerol 3-phosphate) by esterifying an acyl-group to the sn-2 position of the glycerol backbone. PA is then transferred to the inner mitochondrial membrane to continue cardiolipin synthesis. Fourth, magnesium-dependent phosphatidate cytidylyltransferase catalyzes the conversion of PA into CDP-diacylglycerol. Fifth, CDP-diacylglycerol--glycerol-3-phosphate 3-phosphatidyltransferase synthesizes phosphatidylglycerophosphate (PGP). Sixth, phosphatidylglycerophosphatase and protein-tyrosine phosphatase dephosphorylates PGP to form phosphatidylglycerol (PG). Last, cardiolipin synthase catalyzes the synthesis of cardiolipin by transferring a phosphatidyl group from a second CDP-diacylglycerol to PG. It requires a divalent metal cation cofactor.

## References
PMID 16678169, PMID 21173190, PMID 22409430, PMID 16460752, PMID 24549054, PMID 7772607, PMID 14702039, PMID 17974005